Pathway: Carbon metabolism - Enterobacter intestinihominis
KEGG pathway eit01200
Organism: Enterobacter intestinihominis (Prokaryotes > Bacteria > Enterobacteria > Enterobacter)
The steps and any description are KEGG's general ones. This genome's genes are matched to them by orthology.
Only part of this genome's gene assignments is listed here.
Class: Pathway map

Carbon metabolism is the most basic aspect of life. This map presents an overall view of central carbon metabolism, where the number of carbons is shown for each compound denoted by a circle, excluding a cofactor (CoA, CoM, THF, or THMPT) that is replaced by an asterisk. The map contains carbon utilization pathways of glycolysis (map00010), pentose phosphate pathway (map00030), and citrate cycle (map00020), and six known carbon fixation pathways (map00710 and map00720) as well as some pathways of methane metabolism (map00680). The six carbon fixation pathways are: (1) reductive pentose phosphate cycle (Calvin cycle) in plants and cyanobacteria that perform oxygenic photosynthesis, (2) reductive citrate cycle in photosynthetic green sulfur bacteria and some chemolithoautotrophs, (3) 3-hydroxypropionate bi-cycle in photosynthetic green nonsulfur bacteria, two variants of 4-hydroxybutyrate pathways in Crenarchaeota called (4) hydroxypropionate-hydroxybutyrate cycle and (5) dicarboxylate-hydroxybutyrate cycle, and (6) reductive acetyl-CoA pathway in methanogenic bacteria.

## Pyruvate oxidation, pyruvate => acetyl-CoA (module M00307, complete in this genome)
1. Pyruvate + Thiamin diphosphate => 2-(alpha-Hydroxyethyl)thiamine diphosphate. Pyruvate + Thiamin diphosphate <=> 2-(alpha-Hydroxyethyl)thiamine diphosphate + CO2 (R00014, EC 1.2.4.1). Catalysed by pyruvate dehydrogenase E1 component: aceE (ACN6BD_03740).
2. 2-(alpha-Hydroxyethyl)thiamine diphosphate + Enzyme N6-(lipoyl)lysine <=> [Dihydrolipoyllysine-residue acetyltransferase] S-acetyldihydrolipoyllysine + Thiamin diphosphate (R03270, EC 1.2.4.1). Catalysed by pyruvate dehydrogenase E1 component: aceE.
3. [Dihydrolipoyllysine-residue acetyltransferase] S-acetyldihydrolipoyllysine => Acetyl-CoA + Enzyme N6-(dihydrolipoyl)lysine. Acetyl-CoA + Enzyme N6-(dihydrolipoyl)lysine <=> CoA + [Dihydrolipoyllysine-residue acetyltransferase] S-acetyldihydrolipoyllysine (R02569, EC 2.3.1.12). Catalysed by pyruvate dehydrogenase E2 component (dihydrolipoyllysine-residue acetyltransferase): aceF (ACN6BD_03745).
- Alternative to steps 1-3: Pyruvate => Acetyl-CoA. Pyruvate + CoA + NAD+ <=> Acetyl-CoA + CO2 + NADH + H+ (R00209, EC 1.2.1.104). Catalysed by pyruvate dehydrogenase E1 component: aceE; dihydrolipoyl dehydrogenase: lpdA (ACN6BD_03750); pyruvate dehydrogenase E2 component (dihydrolipoyllysine-residue acetyltransferase): aceF. Alternatively: 2 Reduced ferredoxin + Acetyl-CoA + CO2 + 2 H+ <=> 2 Oxidized ferredoxin + Pyruvate + CoA (R01196, EC 1.2.7.1). Catalysed by pyruvate-ferredoxin/flavodoxin oxidoreductase: nifJ (ACN6BD_11705). Alternatively: Pyruvate + CoA + Oxidized flavodoxin <=> Acetyl-CoA + CO2 + Reduced flavodoxin (R10866, EC 1.2.8.1). Catalysed by pyruvate-ferredoxin/flavodoxin oxidoreductase: nifJ.
4. Enzyme N6-(dihydrolipoyl)lysine => Enzyme N6-(lipoyl)lysine. Enzyme N6-(dihydrolipoyl)lysine + NAD+ <=> Enzyme N6-(lipoyl)lysine + NADH + H+ (R07618, EC 1.8.1.4). Catalysed by dihydrolipoyl dehydrogenase: lpdA.

## Citrate cycle, first carbon oxidation, oxaloacetate => 2-oxoglutarate (module M00010, complete in this genome)
1. Oxaloacetate + Acetyl-CoA <=> Citrate. Reaction R00351.
2. Citrate => Isocitrate. Citrate <=> cis-Aconitate + H2O (R01325, EC 4.2.1.3). Catalysed by aconitate hydratase 2 / 2-methylisocitrate dehydratase: acnB (ACN6BD_03765). Then: Isocitrate <=> cis-Aconitate + H2O (R01900, EC 4.2.1.3). Catalysed by aconitate hydratase 2 / 2-methylisocitrate dehydratase: acnB. Alternatively: Citrate <=> Isocitrate (R01324, EC 4.2.1.3). Catalysed by aconitate hydratase 2 / 2-methylisocitrate dehydratase: acnB.
3. Isocitrate => 2-Oxoglutarate. Isocitrate + NADP+ <=> Oxalosuccinate + NADPH + H+ (R01899, EC 1.1.1.42). Catalysed by isocitrate dehydrogenase: icd (ACN6BD_08435). Then: Oxalosuccinate <=> 2-Oxoglutarate + CO2 (R00268, EC 1.1.1.42). Catalysed by isocitrate dehydrogenase: icd. Alternatively: Isocitrate + NADP+ <=> 2-Oxoglutarate + CO2 + NADPH + H+ (R00267, EC 1.1.1.42). Catalysed by isocitrate dehydrogenase: icd.

## Phosphate acetyltransferase-acetate kinase pathway, acetyl-CoA => acetate (module M00579, complete in this genome)
1. Acetyl-CoA <=> Acetyl phosphate. Acetyl-CoA + Orthophosphate <=> CoA + Acetyl phosphate (R00230, EC 2.3.1.8). Catalysed by phosphate acetyltransferase: pta (ACN6BD_15160).
2. Acetyl phosphate <=> Acetate. ATP + Acetate <=> ADP + Acetyl phosphate (R00315, EC 2.7.2.1). Catalysed by acetate kinase: ackA (ACN6BD_15155).

## Glycolysis (Embden-Meyerhof pathway), glucose => pyruvate (module M00001, partly present)
1. alpha-D-Glucose => alpha-D-Glucose 6-phosphate. ATP + alpha-D-Glucose <=> ADP + alpha-D-Glucose 6-phosphate (R01786, EC 2.7.1.2). Catalysed by glucokinase: glk (ACN6BD_15735).
2. alpha-D-Glucose 6-phosphate <=> D-Fructose 6-phosphate. Reaction R13199.
3. D-Fructose 6-phosphate => D-Fructose 1,6-bisphosphate. ATP + D-Fructose 6-phosphate <=> ADP + D-Fructose 1,6-bisphosphate (R00756, EC 2.7.1.11). Catalysed by 6-phosphofructokinase 1: pfkA (ACN6BD_22105).
4. D-Fructose 1,6-bisphosphate <=> Glycerone phosphate + D-Glyceraldehyde 3-phosphate. Reaction R01068.
5. Glycerone phosphate <=> D-Glyceraldehyde 3-phosphate. D-Glyceraldehyde 3-phosphate <=> Glycerone phosphate (R01015, EC 5.3.1.1). Catalysed by triosephosphate isomerase (TIM): tpiA (ACN6BD_22085).
6. D-Glyceraldehyde 3-phosphate <=> 3-Phospho-D-glyceroyl phosphate. D-Glyceraldehyde 3-phosphate + Orthophosphate + NAD+ <=> 3-Phospho-D-glyceroyl phosphate + NADH + H+ (R01061, EC 1.2.1.12). Catalysed by glyceraldehyde 3-phosphate dehydrogenase (phosphorylating): gapA (ACN6BD_08550), gap (ACN6BD_12805).
7. 3-Phospho-D-glyceroyl phosphate <=> 3-Phospho-D-glycerate. ATP + 3-Phospho-D-glycerate <=> ADP + 3-Phospho-D-glyceroyl phosphate (R01512, EC 2.7.2.3). Catalysed by phosphoglycerate kinase: pgk (ACN6BD_18315).
8. 3-Phospho-D-glycerate <=> 2-Phospho-D-glycerate. 2-Phospho-D-glycerate <=> 3-Phospho-D-glycerate (R01518, EC 5.4.2.11). Catalysed by 2,3-bisphosphoglycerate-dependent phosphoglycerate mutase: gpmA (ACN6BD_06520); 2,3-bisphosphoglycerate-dependent phosphoglycerate mutase: gpmB (ACN6BD_03240).
9. 2-Phospho-D-glycerate <=> Phosphoenolpyruvate. Reaction R00658.
10. Phosphoenolpyruvate => Pyruvate. ATP + Pyruvate <=> ADP + Phosphoenolpyruvate (R00200, EC 2.7.1.40). Catalysed by pyruvate kinase: pykF (ACN6BD_09075), pyk (ACN6BD_13190).

## Pentose phosphate pathway, oxidative phase, glucose-6P => ribulose-5P (module M00006, partly present)
1. beta-D-Glucose 6-phosphate => D-Glucono-1,5-lactone 6-phosphate. beta-D-Glucose 6-phosphate + NADP+ <=> D-Glucono-1,5-lactone 6-phosphate + NADPH + H+ (R02736, EC 1.1.1.363, 1.1.1.49). Catalysed by glucose-6-phosphate 1-dehydrogenase: zwf (ACN6BD_13180). Alternatively: beta-D-Glucose 6-phosphate + NAD+ <=> D-Glucono-1,5-lactone 6-phosphate + NADH + H+ (R10907, EC 1.1.1.363). Catalysed by glucose-6-phosphate 1-dehydrogenase: zwf.
2. D-Glucono-1,5-lactone 6-phosphate => 6-Phospho-D-gluconate. Reaction R02035.
3. 6-Phospho-D-gluconate => D-Ribulose 5-phosphate. 6-Phospho-D-gluconate + NADP+ <=> D-Ribulose 5-phosphate + CO2 + NADPH + H+ (R01528, EC 1.1.1.44). Catalysed by 6-phosphogluconate dehydrogenase: gndA (ACN6BD_14080). Alternatively: 6-Phospho-D-gluconate + NAD+ <=> D-Ribulose 5-phosphate + CO2 + NADH + H+ (R10221, EC 1.1.1.343). Catalysed by 6-phosphogluconate dehydrogenase: gndA.

## Entner-Doudoroff pathway, glucose-6P => glyceraldehyde-3P + pyruvate (module M00008, partly present)
1. beta-D-Glucose 6-phosphate => D-Glucono-1,5-lactone 6-phosphate. Reaction R02736 (zwf), as in step 1 of module M00006.
2. D-Glucono-1,5-lactone 6-phosphate => 6-Phospho-D-gluconate. Reaction R02035.
3. 6-Phospho-D-gluconate => 2-Dehydro-3-deoxy-6-phospho-D-gluconate. 6-Phospho-D-gluconate <=> 2-Dehydro-3-deoxy-6-phospho-D-gluconate + H2O (R02036, EC 4.2.1.12). Catalysed by phosphogluconate dehydratase: edd (ACN6BD_13175).
4. 2-Dehydro-3-deoxy-6-phospho-D-gluconate <=> D-Glyceraldehyde 3-phosphate + Pyruvate (R05605, EC 4.1.2.14). Catalysed by 2-dehydro-3-deoxyphosphogluconate aldolase / (4S)-4-hydroxy-2-oxoglutarate aldolase: kdgA (ACN6BD_13170).

## Glycine cleavage system (module M00621, partly present)
1. Glycine + Lipoylprotein => [Protein]-S8-aminomethyldihydrolipoyllysine + CO2. Reaction R03425.
2. [Protein]-S8-aminomethyldihydrolipoyllysine + Tetrahydrofolate <=> Dihydrolipoylprotein + 5,10-Methylenetetrahydrofolate + Ammonia (R04125, EC 2.1.2.10). Catalysed by glycine cleavage system T protein (aminomethyltransferase): gcvT (ACN6BD_18235).
3. Dihydrolipoylprotein => Lipoylprotein. Dihydrolipoylprotein + NAD+ <=> Lipoylprotein + NADH + H+ (R03815, EC 1.8.1.4). Catalysed by dihydrolipoyl dehydrogenase: lpdA.
4. From the substrate of step 2: Glycine + Tetrahydrofolate => Ammonia + 5,10-Methylenetetrahydrofolate. Glycine + Tetrahydrofolate + NAD+ <=> 5,10-Methylenetetrahydrofolate + Ammonia + CO2 + NADH + H+ (R01221, EC 1.4.1.27). Catalysed by dihydrolipoyl dehydrogenase: lpdA; glycine cleavage system T protein (aminomethyltransferase): gcvT.

## Serine biosynthesis, glycerate-3P => serine (module M00020, partly present)
1. 3-Phospho-D-glycerate => 3-Phosphonooxypyruvate. Reaction R01513.
2. 3-Phosphonooxypyruvate => O-Phospho-L-serine. O-Phospho-L-serine + 2-Oxoglutarate <=> 3-Phosphonooxypyruvate + L-Glutamate (R04173, EC 2.6.1.52). Catalysed by phosphoserine aminotransferase: serC (ACN6BD_07450).
3. O-Phospho-L-serine => L-Serine. O-Phospho-L-serine + H2O <=> L-Serine + Orthophosphate (R00582, EC 3.1.3.3). Catalysed by phosphoserine phosphatase: serB (ACN6BD_03195).

## Further reactions
- Acetyl-CoA => Malonyl-CoA. ATP + Acetyl-CoA + HCO3- <=> ADP + Orthophosphate + Malonyl-CoA (R00742, EC 6.4.1.2). Catalysed by acetyl-CoA carboxylase, biotin carboxylase subunit: accC (ACN6BD_20220); acetyl-CoA carboxylase carboxyl transferase subunit beta: accD (ACN6BD_15300).
- 3-Hydroxypropionyl-CoA => Propenoyl-CoA. 3-Hydroxypropionyl-CoA <=> Propenoyl-CoA + H2O (R03045, EC 4.2.1.17). Catalysed by 3-hydroxyacyl-CoA dehydrogenase / enoyl-CoA hydratase / 3-hydroxybutyryl-CoA epimerase: fadJ (ACN6BD_15385); 3-hydroxyacyl-CoA dehydrogenase / enoyl-CoA hydratase / 3-hydroxybutyryl-CoA epimerase / enoyl-CoA isomerase: fadB (ACN6BD_21630).
- Succinate <=> Fumarate. Quinone + Succinate <=> Hydroquinone + Fumarate (R02164, EC 1.3.5.1). Catalysed by succinate dehydrogenase flavoprotein subunit: frdA (ACN6BD_01970); succinate dehydrogenase subunit C: frdC (ACN6BD_01960); succinate dehydrogenase subunit D: frdD (ACN6BD_01955).
- Fumarate <=> (S)-Malate. (S)-Malate <=> Fumarate + H2O (R01082, EC 4.2.1.2). Catalysed by fumarate hydratase, class II: fumC (ACN6BD_09420).
- Crotonoyl-CoA <=> (S)-3-Hydroxybutanoyl-CoA. (S)-3-Hydroxybutanoyl-CoA <=> Crotonoyl-CoA + H2O (R03026, EC 4.2.1.17). Catalysed by 3-hydroxyacyl-CoA dehydrogenase / enoyl-CoA hydratase / 3-hydroxybutyryl-CoA epimerase: fadJ; 3-hydroxyacyl-CoA dehydrogenase / enoyl-CoA hydratase / 3-hydroxybutyryl-CoA epimerase / enoyl-CoA isomerase: fadB.
- (S)-3-Hydroxybutanoyl-CoA <=> Acetoacetyl-CoA. (S)-3-Hydroxybutanoyl-CoA + NAD+ <=> Acetoacetyl-CoA + NADH + H+ (R01975, EC 1.1.1.35). Catalysed by 3-hydroxyacyl-CoA dehydrogenase / enoyl-CoA hydratase / 3-hydroxybutyryl-CoA epimerase: fadJ; 3-hydroxyacyl-CoA dehydrogenase / enoyl-CoA hydratase / 3-hydroxybutyryl-CoA epimerase / enoyl-CoA isomerase: fadB.
- Phosphoenolpyruvate => Oxaloacetate. Orthophosphate + Oxaloacetate <=> H2O + Phosphoenolpyruvate + CO2 (R00345, EC 4.1.1.31). Catalysed by phosphoenolpyruvate carboxylase: ppc (ACN6BD_21965).
- Succinate <=> Succinyl-CoA. ATP + Succinate + CoA <=> ADP + Orthophosphate + Succinyl-CoA (R00405, EC 6.2.1.5). Catalysed by succinyl-CoA synthetase alpha subunit: sucD (ACN6BD_06395); succinyl-CoA synthetase beta subunit: sucC (ACN6BD_06390).
- D-Fructose 1,6-bisphosphate => D-Fructose 6-phosphate. D-Fructose 1,6-bisphosphate + H2O <=> D-Fructose 6-phosphate + Orthophosphate (R00762, EC 3.1.3.11). Catalysed by fructose-1,6-bisphosphatase II: glpX (ACN6BD_18335), glpX (ACN6BD_22065).
- D-Ribose 5-phosphate <=> D-Ribulose 5-phosphate (R01056, EC 5.3.1.6). Catalysed by ribose 5-phosphate isomerase A: rpiA (ACN6BD_18285).
- Hydrogen peroxide => Oxygen. 2 Hydrogen peroxide <=> Oxygen + 2 H2O (R00009, EC 1.11.1.6). Catalysed by catalase: katE (ACN6BD_08735).
- Acetate => Acetyl-CoA. ATP + Acetate + CoA <=> AMP + Diphosphate + Acetyl-CoA (R00235, EC 6.2.1.1). Catalysed by acetyl-CoA synthetase: acs (ACN6BD_01645).
- CO2 => Formate. CO2 + Hydrogen <=> Formate (R12754, EC 1.17.98.5). Catalysed by formate dehydrogenase (hydrogenase) / hydrogen-dependent carbon dioxide reductase: fdhF (ACN6BD_01665), fdhF (ACN6BD_09005).
- 10-Formyltetrahydrofolate => 5,10-Methenyltetrahydrofolate. 5,10-Methenyltetrahydrofolate + H2O <=> 10-Formyltetrahydrofolate + H+ (R01655, EC 3.5.4.9). Catalysed by methylenetetrahydrofolate dehydrogenase (NADP+) / methenyltetrahydrofolate cyclohydrolase: folD (ACN6BD_05390).
- 5,10-Methenyltetrahydrofolate => 5,10-Methylenetetrahydrofolate. 5,10-Methylenetetrahydrofolate + NADP+ <=> 5,10-Methenyltetrahydrofolate + NADPH (R01220, EC 1.5.1.5). Catalysed by methylenetetrahydrofolate dehydrogenase (NADP+) / methenyltetrahydrofolate cyclohydrolase: folD.
- L-Serine => O-Acetyl-L-serine. L-Serine + Acetyl-CoA <=> O-Acetyl-L-serine + CoA (R00586, EC 2.3.1.30). Catalysed by serine O-acetyltransferase: cysE (ACN6BD_00745).
- D-Ribose 5-phosphate <=> 5-Phospho-alpha-D-ribose 1-diphosphate. ATP + D-Ribose 5-phosphate <=> AMP + 5-Phospho-alpha-D-ribose 1-diphosphate (R01049, EC 2.7.6.1). Catalysed by ribose-phosphate pyrophosphokinase: prs (ACN6BD_12550).
- (Z)-But-2-ene-1,2,3-tricarboxylate <=> (2S,3R)-3-Hydroxybutane-1,2,3-tricarboxylate. (2S,3R)-3-Hydroxybutane-1,2,3-tricarboxylate <=> (Z)-But-2-ene-1,2,3-tricarboxylate + H2O (R04425, EC 4.2.1.99). Catalysed by aconitate hydratase 2 / 2-methylisocitrate dehydratase: acnB.
- Isocitrate => Glyoxylate. Isocitrate <=> Succinate + Glyoxylate (R00479, EC 4.1.3.1). Catalysed by isocitrate/methylisocitrate lyase: aceA (ACN6BD_01350).
- Succinate semialdehyde <=> 4-Hydroxybutanoic acid. 4-Hydroxybutanoic acid + NAD+ <=> Succinate semialdehyde + NADH + H+ (R01644, EC 1.1.1.61). Catalysed by 4-hydroxybutyrate dehydrogenase / sulfolactaldehyde 3-reductase: yihU (ACN6BD_22310).
- 2-Oxoglutarate => Succinyl-CoA. 2-Oxoglutarate + CoA + NAD+ <=> Succinyl-CoA + CO2 + NADH + H+ (R08549, EC 1.2.1.105). Catalysed by 2-oxoglutarate dehydrogenase E1 component: sucA (ACN6BD_06380); dihydrolipoyl dehydrogenase: lpdA; 2-oxoglutarate dehydrogenase E2 component (dihydrolipoamide succinyltransferase): odhB (ACN6BD_06385).
- L-Serine => Ammonia + Pyruvate. L-Serine <=> Pyruvate + Ammonia (R00220, EC 4.3.1.19). Catalysed by threonine dehydratase: tdcB (ACN6BD_19545), ilvA (ACN6BD_21825).
- D-Gluconic acid => 6-Phospho-D-gluconate. ATP + D-Gluconic acid <=> ADP + 6-Phospho-D-gluconate (R01737, EC 2.7.1.12). Catalysed by gluconokinase: gntK (ACN6BD_20970).

## Modules complete in this genome
- Citrate cycle, first carbon oxidation, oxaloacetate => 2-oxoglutarate (M00010)
- Citrate cycle, second carbon oxidation, 2-oxoglutarate => oxaloacetate (M00011)
- Glyoxylate cycle (M00012)
- PRPP biosynthesis, ribose-5P => PRPP (M00005)
- Pentose phosphate pathway, non-oxidative phase, fructose-6P => ribose-5P (M00007)
- Phosphate acetyltransferase-acetate kinase pathway, acetyl-CoA => acetate (M00579)
- Pyruvate oxidation, pyruvate => acetyl-CoA (M00307)
